Histidine metabolism in Aspergillus fumigatus Af293
Subsystem of 1-D-2-2s-3 (bnsb-lab-iith/NAViFluX), a genome-scale metabolic model of Aspergillus fumigatus Af293. It holds 10 reactions and 8 genes.
The model file names no subsystems; reactions are grouped by the subsystem or pathway that their identifiers have in BiGG, VMH, KEGG or MetaCyc, so a group may be only a fragment of its pathway.

1. 1-(5-phospho-D-ribosyl)-ATP:diphosphate phospho-alpha-D-ribosyl-transferase (R1307), EC 2.4.2.17
   ATP + 5-phospho-alpha-D-ribose 1-diphosphate => diphosphate + 1-(5-phospho-D-ribosyl)-ATP  (cytosol)
   Genes: AFUA_7G04500

2. Phosphoribosyl-ATP pyrophosphohydrolase (R1315), EC 3.6.1.31
   H2O + 1-(5-phospho-D-ribosyl)-ATP => diphosphate + N1-(5-Phospho-D-ribosyl)-AMP  (cytosol)
   Genes: AFUA_1G14570

3. 1-(5-phospho-D-ribosyl)-AMP 1,6-hydrolase (R1314), EC 3.5.4.19
   H2O + N1-(5-Phospho-D-ribosyl)-AMP => 1-(5-phospho-D-ribosyl)-5-[(5-phospho-D-ribosylamino)methylideneamino]imidazole-4-carboxamide  (cytosol)
   Genes: AFUA_1G14570

4. N-(5'-phospho-D-ribosylformimino)-5-amino-1- (5''-phospho-D-ribosyl)-4-imidazolecarboxamide ketol-isomerase; 1-(5-phospho-beta-D-ribosyl)-5-[(5-phospho-beta-D-ribosylamino)methylideneamino]imidazole-4-carboxamide aldose-ketose-isomerase (R1306), EC 5.3.1.16
   1-(5-phospho-D-ribosyl)-5-[(5-phospho-D-ribosylamino)methylideneamino]imidazole-4-carboxamide => 5-[(5-phospho-1-deoxy-D-ribulos-1-ylamino)methylideneamino]-1-(5-phospho-D-ribosyl)imidazole-4-carboxamide  (cytosol)
   Genes: AFUA_5G06160

5. 5-[(5-phospho-1-deoxy-D-ribulos-1-ylamino)methylideneamino]-1-(5-phospho-beta-D-ribosyl)imidazole-4-carboxamide D-erythro-1-(imidazol-4-yl)glycerol 3-phosphate-lyase (L-glutamine-hydrolysing; 5-amino-1-(5-phospho-beta-D-ribosyl)imidazole-4-carboxamide-forming) (R1312), EC 4.3.2.10
   L-glutamine + 5-[(5-phospho-1-deoxy-D-ribulos-1-ylamino)methylideneamino]-1-(5-phospho-D-ribosyl)imidazole-4-carboxamide => L-glutamate + D-erythro-1-(imidazol-4-yl)glycerol 3-phosphate + 5-amino-1-(5-phospho-D-ribosyl)imidazole-4-carboxamide  (cytosol)
   Genes: AFUA_2G06230

6. 5-Amino-2-oxopentanoate:2-oxoglutarate aminotransferase (R1311), EC 2.6.1.9
   L-glutamate + 3-(imidazol-4-yl)-2-oxopropyl phosphate => 2-oxoglutarate + L-histidinol phosphate  (cytosol)
   Genes: AFUA_1G14090

7. L-histidinol-phosphate phosphohydrolase (R1310), EC 3.1.3.15
   H2O + L-histidinol phosphate => phosphate + L-histidinol  (cytosol)
   Genes: AFUA_4G04030

8. L-Histidinol:NAD+ oxidoreductase (R1318), EC 1.1.1.23
   NAD(+) + L-histidinol <=> NADH + L-histidinal  (cytosol)
   Genes: AFUA_1G14570 or AFUA_1G17660

9. L-histidinal:NAD+ oxidoreductase (R1316), EC 1.1.1.23
   H2O + NAD(+) + L-histidinal => NADH + L-histidine  (cytosol)
   Genes: AFUA_1G14570 or AFUA_1G17660

10. D-erythro-1-(Imidazol-4-yl)glycerol 3-phosphate hydro-lyase (R1313), EC 4.2.1.19
   D-erythro-1-(imidazol-4-yl)glycerol 3-phosphate => 3-(imidazol-4-yl)-2-oxopropyl phosphate + H2O  (extracellular space)
   Genes: his3